One subsystem of YT_bin_21_pep (JianfengLiu1/Biohydrogen_GEMs_iMeta), a genome-scale metabolic model of an organism or community that the file does not name: 50 reactions and 29 genes.
The model file names no subsystems; reactions are grouped by the subsystem or pathway that their identifiers have in BiGG, VMH, KEGG or MetaCyc, so a group may be only a fragment of its pathway.

reaction | equation | compartment | EC | gene rule | PMID
4-amino-2-methyl-5-phosphomethylpyrimidine synthetase | 5-amino-1-(5-phospho-D-ribosyl)imidazole + H2O + NAD+ => 4-Amino-2-methyl-5-phosphomethylpyrimidine + 2 Formate + 3 H+ + NADH | cytosol | - | - | -
Phosphomethylpyrimidine kinase | 4-Amino-2-methyl-5-phosphomethylpyrimidine + ATP => 2-Methyl-4-amino-5-hydroxymethylpyrimidine diphosphate + ADP | cytosol | 2.7.4.7 | YT_bin_21_GM000441 | -
Thiamine-phosphate diphosphorylase | 2-Methyl-4-amino-5-hydroxymethylpyrimidine diphosphate + 4-Methyl-5-(2-phosphoethyl)-thiazole + H+ => Diphosphate + Thiamin monophosphate | cytosol | 2.5.1.3 | - | -
Thiamine-phosphate kinase | ATP + Thiamin monophosphate => ADP + Thiamine diphosphate | cytosol | 2.7.4.16 | - | -
Aspartate 1-decarboxylase | L-Aspartate + H+ => Beta-Alanine + CO2 | cytosol | 4.1.1.11, 4.1.1.15 | YT_bin_21_GM000178 | -
Pantothenate synthase | Beta-Alanine + ATP + (R)-Pantoate => AMP + H+ + (R)-Pantothenate + Diphosphate | cytosol | 6.3.2.1 | YT_bin_21_GM000179 | -
Pantothenate kinase | ATP + (R)-Pantothenate => D-4'-Phosphopantothenate + ADP + H+ | cytosol | 2.7.1.33 | YT_bin_21_GM000088 | -
Phosphopantothenate-cysteine ligase | D-4'-Phosphopantothenate + CTP + L-Cysteine => N-((R)-4-Phosphopantothenoyl)-L-cysteine + CMP + H+ + Diphosphate | cytosol | 6.3.2.5 | YT_bin_21_GM000082 | -
Phosphopantothenoylcysteine decarboxylase | N-((R)-4-Phosphopantothenoyl)-L-cysteine + H+ => CO2 + Pantetheine 4'-phosphate | cytosol | 4.1.1.36 | YT_bin_21_GM000082 | -
Pantetheine-phosphate adenylyltransferase | ATP + H+ + Pantetheine 4'-phosphate => Dephospho-CoA + Diphosphate | cytosol | 2.7.7.3 | - | -
Dephospho-CoA kinase | ATP + Dephospho-CoA => ADP + CoA + H+ | cytosol | 2.7.1.24 | YT_bin_21_GM001376 | -
3,4-Dihydroxy-2-butanone-4-phosphate synthase | D-Ribulose 5-phosphate => 3,4-dihydroxy-2-butanone 4-phosphate + Formate | cytosol | 4.1.99.12 | YT_bin_21_GM001066 | -
Riboflavin synthase | 4-(1-D-Ribitylamino)-5-aminouracil + 3,4-dihydroxy-2-butanone 4-phosphate => 6,7-Dimethyl-8-(1-D-ribityl)lumazine + 2 H2O + Phosphate | cytosol | 2.5.1.78, 2.5.1.9 | YT_bin_21_GM000641 | -
Riboflavin synthase | 2 6,7-Dimethyl-8-(1-D-ribityl)lumazine => 4-(1-D-Ribitylamino)-5-aminouracil + Riboflavin C17H20N4O6 | cytosol | 2.5.1.9 | YT_bin_21_GM000641 | -
Riboflavin kinase | ATP + Riboflavin C17H20N4O6 => ADP + FMN C17H19N4O9P + H+ | cytosol | 2.7.1.26 | - | -
FMN reductase | FMN C17H19N4O9P + H+ + NADPH => Reduced FMN + NADP+ | cytosol | 1.5.1.-, 1.5.1.38, 1.5.1.39 | - | -
Dihydrofolate synthase | ATP + Dihydropteroate + L-Glutamate => ADP + 7,8-Dihydrofolate + H+ + Phosphate | cytosol | 6.3.2.12, 6.3.2.17 | - | -
Dihydrofolate reductase | 7,8-Dihydrofolate + H+ + NADPH <=> NADP+ + 5,6,7,8-Tetrahydrofolate | cytosol | 1.5.1.3 | YT_bin_21_GM001261 or YT_bin_21_GM001378 | -
1-deoxy-D-xylulose 5-phosphate synthase | Glyceraldehyde 3-phosphate + H+ + Pyruvate => CO2 + 1-deoxy-D-xylulose 5-phosphate | cytosol | 2.2.1.7 | YT_bin_21_GM000933 | -
1-deoxy-D-xylulose reductoisomerase | 1-deoxy-D-xylulose 5-phosphate + H+ + NADPH => 2-C-methyl-D-erythritol 4-phosphate + NADP+ | cytosol | 1.1.1.267 | YT_bin_21_GM001147 | -
2-C-methyl-D-erythritol 4-phosphate cytidylyltransferase | 2-C-methyl-D-erythritol 4-phosphate + CTP + H+ => 4-(cytidine 5'-diphospho)-2-C-methyl-D-erythritol + Diphosphate | cytosol | 2.7.7.60 | YT_bin_21_GM000563 | -
4-(cytidine 5'-diphospho)-2-C-methyl-D-erythritol kinase | 4-(cytidine 5'-diphospho)-2-C-methyl-D-erythritol + ATP => 2-phospho-4-(cytidine 5'-diphospho)-2-C-methyl-D-erythritol + ADP + H+ | cytosol | 2.7.1.148 | YT_bin_21_GM001420 | -
2-C-methyl-D-erythritol 2,4-cyclodiphosphate synthase | 2-phospho-4-(cytidine 5'-diphospho)-2-C-methyl-D-erythritol => 2-C-methyl-D-erythritol 2,4-cyclodiphosphate + CMP | cytosol | 4.6.1.12 | YT_bin_21_GM000565 | -
2C-methyl-D-erythritol 2,4 cyclodiphosphate dehydratase | 2-C-methyl-D-erythritol 2,4-cyclodiphosphate + NADH => 1-hydroxy-2-methyl-2-(E)-butenyl 4-diphosphate + H2O + NAD+ | cytosol | - | - | -
1-hydroxy-2-methyl-2-(E)-butenyl 4-diphosphate reductase (dmpp) | 1-hydroxy-2-methyl-2-(E)-butenyl 4-diphosphate + H+ + NADH => Dimethylallyl diphosphate + H2O + NAD+ | cytosol | 1.17.1.2 | YT_bin_21_GM000955 | -
Dimethylallyltranstransferase | Dimethylallyl diphosphate + Isopentenyl diphosphate => Geranyl diphosphate + Diphosphate | cytosol | 2.5.1.1 | YT_bin_21_GM000995 | -
Geranyltranstransferase | Geranyl diphosphate + Isopentenyl diphosphate => Farnesyl diphosphate + Diphosphate | cytosol | 2.5.1.10 | YT_bin_21_GM000995 | -
Undecaprenyl diphosphate synthase | Farnesyl diphosphate + 8 Isopentenyl diphosphate + H+ => 8 Diphosphate + Undecaprenyl diphosphate | cytosol | 2.5.1.31 | YT_bin_21_GM001291 | -
1-hydroxy-2-methyl-2-(E)-butenyl 4-diphosphate reductase (ipdp) | 1-hydroxy-2-methyl-2-(E)-butenyl 4-diphosphate + H+ + NADH => H2O + Isopentenyl diphosphate + NAD+ | cytosol | 1.17.1.2 | YT_bin_21_GM000955 | -
Thiazole phosphate synthesis | ATP + L-Cysteine + 1-deoxy-D-xylulose 5-phosphate + L-Tyrosine => 4-Hydroxy-benzyl alcohol + 4-Methyl-5-(2-phosphoethyl)-thiazole + L-Alanine + AMP + CO2 + H2O + H+ + Diphosphate | cytosol | - | YT_bin_21_GM000612 | -
Guanosine 3'-diphosphate 5'-triphosphate 3'-diphosphatase | Guanosine 3'-diphosphate 5'-triphosphate + H2O => GTP + Diphosphate | cytosol | 3.1.7.2 | YT_bin_21_GM000420 | -
GTP cyclohydrolase I | GTP + H2O => 2-Amino-4-hydroxy-6-(erythro-1,2,3-trihydroxypropyl)dihydropteridine triphosphate + Formate + H+ | cytosol | 3.5.4.16 | YT_bin_21_GM000473 | -
GTP cyclohydrolase II (25drapp) | GTP + 3 H2O => 2,5-Diamino-6-(ribosylamino)-4-(3H)-pyrimidinone 5'-phosphate + Formate + 2 H+ + Diphosphate | cytosol | 3.5.4.25 | YT_bin_21_GM001066 | -
Diaminohydroxyphosphoribosylaminopryrimidine deaminase (25drapp) | 2,5-Diamino-6-(ribosylamino)-4-(3H)-pyrimidinone 5'-phosphate + H2O + H+ => 5-Amino-6-(5'-phosphoribosylamino)uracil + Ammonium | cytosol | 3.5.4.26 | YT_bin_21_GM000008 | -
5-amino-6-(5-phosphoribosylamino)uracil reductase | 5-Amino-6-(5'-phosphoribosylamino)uracil + H+ + NADPH => 5-Amino-6-(5'-phosphoribitylamino)uracil + NADP+ | cytosol | 1.1.1.193 | YT_bin_21_GM000008 | -
Pyrimidine phosphatase | 5-Amino-6-(5'-phosphoribitylamino)uracil + H2O => 4-(1-D-Ribitylamino)-5-aminouracil + Phosphate | cytosol | 3.1.3.-, 3.1.3.104 | - | -
Lipoyl-adenylate protein ligase | Lipoyl-AMP => AMP + Lipoate (protein bound) | cytosol | - | YT_bin_21_GM000663 | -
L threonine kinase | ATP + L-Threonine => ADP + H+ + L-Threonine O-3-phosphate | cytosol | 2.7.1.177 | YT_bin_21_GM000052 | -
3-methyl-2-oxobutanoate hydroxymethyltransferase | 3-Methyl-2-oxobutanoate + H2O + 5,10-Methylenetetrahydrofolate => 2-Dehydropantoate + 5,6,7,8-Tetrahydrofolate | cytosol | 2.1.2.11 | YT_bin_21_GM000808 | -
2-dehydropantoate 2-reductase | 2-Dehydropantoate + H+ + NADPH => NADP+ + (R)-Pantoate | cytosol | 1.1.1.169 | - | -
NAD diphosphatase | H2O + NAD+ => AMP + 2 H+ + NMN | cytosol | 3.6.1.22, 3.6.1.9 | YT_bin_21_GM001049 | -
Nicotinamide-nucleotide amidase | H2O + NMN => Ammonium + Nicotinate D-ribonucleotide | cytosol | 3.5.1.42 | YT_bin_21_GM000855 | -
Naphthoate synthase | O-Succinylbenzoyl-CoA => CoA + 1,4-Dihydroxy-2-naphthoate | cytosol | 4.1.3.36 | - | -
1,4-dihydroxy-2-naphthoate octaprenyltransferase | 1,4-Dihydroxy-2-naphthoate + All-trans-Octaprenyl diphosphate => 2-Demethylmenaquinone 8 + CO2 + H+ + Diphosphate | cytosol | - | - | -
S-adenosylmethione:2-demethylmenaquinone methyltransferase | 2-Demethylmenaquinone 8 + S-Adenosyl-L-methionine => S-Adenosyl-L-homocysteine + H+ + Menaquinone 8 | cytosol | - | - | -
Guanosine-3',5'-bis(diphosphate) 3'-diphosphatase | H2O + Guanosine 3',5'-bis(diphosphate) => GDP + Diphosphate | cytosol | 3.1.7.2 | YT_bin_21_GM000420 | -
Pyridoxine kinase | ATP + Pyridoxine => ADP + H+ + Pyridoxine 5'-phosphate | cytosol | 2.7.1.35 | YT_bin_21_GM000441 | -
Pyridoxine 5'-phosphate oxidase (anaerboic | NAD+ + Pyridoxine 5'-phosphate => H+ + NADH + Pyridoxal 5'-phosphate | cytosol | - | - | -
Quinolinate synthase | Dihydroxyacetone phosphate + Iminoaspartate => 2 H2O + Phosphate + Quinolinate | cytosol | 2.5.1.72 | YT_bin_21_GM000993 | -
Nicotinate-nucleotide diphosphorylase (carboxylating) | 2 H+ + 5-Phospho-alpha-D-ribose 1-diphosphate + Quinolinate => CO2 + Nicotinate D-ribonucleotide + Diphosphate | cytosol | 2.4.2.19 | YT_bin_21_GM000145 | -

Subsystem: Cofactor and Prosthetic Group Biosynthesis